One subsystem of 408139.4 (emmamglass/ProbioticsAndWomensHealth), a genome-scale metabolic model of Leptospira kmetyi: 8 reactions and 8 genes.
The model file names no subsystems; reactions are grouped by the subsystem or pathway that their identifiers have in BiGG, VMH, KEGG or MetaCyc, so a group may be only a fragment of its pathway.
The model names genes by KEGG entries, such as lkm:EFP84_16165. These are probably homologs, not this organism's own genes.

- H4MPT + L-Serine ⇌ 5,10-Methylenetetrahydromethanopterin + H2O + Glycine in the cytosol. 5,10-methylenetetrahydromethanopterin:glycine hydroxymethyltransferase (EC 2.1.2.-, 2.1.2.1), encoded by lkm:EFP84_16165.
- Glycerone-phosphate + Glyceraldehyde3-phosphate ⇌ D-fructose-1,6-bisphosphate in the cytosol. Fructose-Bisphosphate Aldolase, Putative (EC 4.1.2.13), encoded by lkm:EFP84_17815.
- H2O + D-fructose-1,6-bisphosphate ⇌ Phosphate + D-fructose-6-phosphate in the cytosol. Fructose-1,6-Bisphosphatase, Putative / D-Fructose-1,6-Bisphosphate 1-Phosphohydrolase, Putative / Fbpase, Putative (EC 3.1.3.11), encoded by lkm:EFP84_01670.
- ATP + D-fructose-6-phosphate ⇌ ADP + H+ + D-fructose-1,6-bisphosphate in the cytosol. Phosphofructokinase (EC 2.7.1.11), encoded by lkm:EFP84_18540.
- CO2 + 3 H+ + Reducedferredoxin ⇌ CO + H2O + Oxidizedferredoxin in the cytosol. carbon-monoxide,water:ferredoxin oxidoreductase (EC 1.2.7.4), encoded by tsl:A3L11_05140.
- CoM-S-S-CoB + Dihydromethanophenazine ⇌ HTP + Methanophenazine + CoM in the cytosol. Coenzyme B:coenzyme M:methanophenazine oxidoreductase (EC 1.8.98.1), encoded by fpf:DCC35_03270.
- L-Glutamate + Methanamine ⇌ N-Methyl-L-glutamate + NH3 in the cytosol. Methylamine:L-glutamate N-methyltransferase (EC 2.1.1.21), encoded by thap:FNC98_11570.
- NADP + Formate → NADPH + CO2 in the cytosol. Formate dehydrogenase (NADP+) (EC 1.17.1.10, 1.2.1.43), encoded by dao:Desac_2111.

Subsystem: Methane metabolism